L_vaginalis (behzadk/ParaGEM): Cysteine Metabolism
Organism: an organism or community that the file does not name
9 reactions and 8 genes.
The model file names no subsystems; reactions are grouped by the subsystem or pathway that their identifiers have in BiGG, VMH, KEGG or MetaCyc, so a group may be only a fragment of its pathway.

- Cys-Gly + H2O => L-Cysteine + Glycine in the cytosol. Alanyl aminopeptidase (cys-gly) (EC 3.4.13.18), encoded by EEJ40747_1 or EEJ41046_1.
- O-Acetyl-L-serine + Reduced thioredoxin + Thiosulfate <=> Acetate + L-Cysteine + H+ + Sulfite + Oxidized thioredoxin in the cytosol. Cysteine synthase  Thiosulfate (EC 2.5.1.47, 2.5.1.49, 4.2.99.8), no gene assigned.
- L-Cysteine + H2O => Hydrogen sulfide + Ammonium + Pyruvate in the cytosol. Cysteine Desulfhydrase (EC 4.4.1.8), encoded by EEJ40849_1.
- ATP + GTP + H2O + Sulfate => Adenosine 5'-phosphosulfate + GDP + Phosphate + Diphosphate in the cytosol. Sulfate adenyltransferase (EC 2.7.7.4), encoded by EEJ41362_1.
- Adenosine 5'-phosphosulfate + ATP => ADP + H+ + 3'-Phosphoadenylyl sulfate in the cytosol. Adenylyl-sulfate kinase (EC 2.7.1.25), encoded by EEJ39700_1.
- 3'-Phosphoadenylyl sulfate + Reduced thioredoxin => 2 H+ + Adenosine 3',5'-bisphosphate + Sulfite + Oxidized thioredoxin in the cytosol. Phosphoadenylyl-sulfate reductase (thioredoxin) (EC 1.8.4.8), encoded by EEJ40324_1.
- H2O + Adenosine 3',5'-bisphosphate => AMP + Phosphate in the cytosol. 3',5'-bisphosphate nucleotidase (EC 3.1.3.7), no gene assigned.
- Acetyl-CoA + L-Serine <=> O-Acetyl-L-serine + CoA in the cytosol. Serine O-acetyltransferase (EC 2.3.1.30), encoded by EEJ39939_1.
- O-Acetyl-L-serine + Thiosulfate => Acetate + S-Sulfo-L-cysteine in the cytosol. O-acetyl-L-serine sulfhydrylase (EC 2.5.1.47), encoded by EEJ41533_1.